One subsystem of miBC2022_Anaerotardibacter_muris_CLA_AA_M13-draft (thh32/MiMiC2), a genome-scale metabolic model of an organism or community that the file does not name: 7 reactions and 2 genes.

reaction | equation | compartment | EC | gene rule | PMID
ATP:choline phosphotransferase | ATP + Choline => H+ + ADP + Phosphocholine | cytosol | 2.7.1.32 | NODE_2_length_297936_cov_54.711142_208954_207389 | -
CTP:choline-phosphate cytidylyltransferase | CTP + Phosphocholine <=> PPi + CDPcholine | cytosol | 2.7.7.15 | NODE_2_length_297936_cov_54.711142_208954_207389 | -
CDP-choline:1,2-diacyl-sn-glycerol cholinephosphotransferase | CDPcholine + 1,2-Diacyl-sn-glycerol => H+ + CMP + Lecithin | cytosol | 2.7.8.2, 2.7.8.16 | NODE_5_length_169996_cov_67.907809_14813_15817 | -
CDP-choline:1-alkyl-2-acetylglycerol cholinephosphotransferase | CDPcholine + 1-Alkyl-2-acetyl-sn-glycerol <=> H+ + CMP + 2-Acetyl-1-alkyl-sn-glycero-3-phosphocholine | cytosol | 2.7.8.2, 2.7.8.16 | NODE_5_length_169996_cov_67.907809_14813_15817 | -
rxn07266 | CDPcholine + 1-Alkyl-2-acylglycerol <=> H+ + CMP + 1-Radyl-2-acyl-sn-glycero-3-phosphocholine | cytosol | 2.7.8.2, 2.7.8.16 | NODE_5_length_169996_cov_67.907809_14813_15817 | -
CTP:choline-phosphate cytidylyltransferase | CTP + 2-Trimethylaminoethylphosphonate <=> PPi + CMP-2-trimethylaminoethylphosphonate | cytosol | 2.7.7.15 | NODE_2_length_297936_cov_54.711142_208954_207389 | -
CMP-N-trimethyl-2-aminoethylphosphonate:1,2-diacylglycerol cholinephosphotransferase | CMP-2-trimethylaminoethylphosphonate + 1,2-Diacyl-sn-glycerol <=> H+ + CMP + Diacylglyceryl-2-trimethylaminoethylphosphonate | cytosol | 2.7.8.2, 2.7.8.16 | NODE_5_length_169996_cov_67.907809_14813_15817 | -

Genes: NODE_2_length_297936_cov_54.711142_208954_207389, NODE_5_length_169996_cov_67.907809_14813_15817

Subsystem: phosphatidylcholine biosynthesis I